One subsystem of 1287066.3 (emmamglass/PATHGENN), a genome-scale metabolic model of Enterococcus faecalis DENG1: 9 reactions and 18 genes.
The model file names no subsystems; reactions are grouped by the subsystem or pathway that their identifiers have in BiGG, VMH, KEGG or MetaCyc, so a group may be only a fragment of its pathway.
Gene identifiers with a prefix, such as efd:EFD32_0355, appear to be sequence matches in KEGG and can belong to other species.

reaction | equation | compartment | EC | gene rule | PMID
2-Keto-4-Hydroxyglutaric Aldolase | 4-Hydroxy-2-oxoglutarate <=> Pyruvate + Glyoxalate | cytosol | 4.1.3.16, 4.1.3.42 | efd:EFD32_0355 or efl:EF62_0935 or efa:EF3134 | -
Glycolate dehydrogenase (NAD) | Glycolate + NAD <=> Glyoxalate + NADH + H+ | cytosol | 1.1.1.26, 1.1.1.29, 1.1.99.14 | tex:Teth514_1080 | -
Glyoxylate Reductase (Nadp+) | NADP + Glycolate <=> NADPH + Glyoxalate + H+ | cytosol | 1.1.1.26, 1.1.1.79 | baci:B1NLA3E_11100 | -
Phosphoglycolate Phosphatase, Glyoxysomal | 2-Phosphoglycolate + H2O => Phosphate + Glycolate | cytosol | 3.1.3.18 | efl:EF62_0024 or efn:DENG_02461 | -
(S)-2-Hydroxy-Acid Oxidase | O2 + Glycolate => H2O2 + Glyoxalate | cytosol | 1.1.3.15 | cthm:CFE_0994 or dpr:Despr_1963 | -
Nad+ Oxidoreductase | NAD + Formate => NADH + CO2 | cytosol | 1.17.1.9, 1.2.1.2 | blep:AL038_10590 or efa:EF1390 or sul:SYO3AOP1_0029 | -
CAT | 2 H2O2 => 2 H2O + O2 | cytosol | 1.11.1.21, 1.11.1.6 | rsa:RSal33209_0845 or efn:DENG_01766 | -
Aminomethyltransferase | NAD + Glycine + Tetrahydrofolate <=> NADH + CO2 + NH3 + 5-10-Methylenetetrahydrofolate | cytosol | 1.4.4.2, 1.8.1.4, 2.1.2.10 | efs:EFS1_1417 or efn:DENG_02470 or efl:EF62_1807 | -
(3R)-3-Hydroxybutanoyl-CoA hydro-lyase | (R)-3-Hydroxybutanoyl-CoA <=> H2O + Crotonyl-CoA | cytosol | 4.2.1.55 | efl:EF62_2275 | -

Genes: tex:Teth514_1080, efd:EFD32_0355, efl:EF62_0935, efa:EF3134, baci:B1NLA3E_11100, efl:EF62_0024, efn:DENG_02461, blep:AL038_10590, efa:EF1390, sul:SYO3AOP1_0029, rsa:RSal33209_0845, efn:DENG_01766, efs:EFS1_1417, efn:DENG_02470, efl:EF62_1807, cthm:CFE_0994, dpr:Despr_1963, efl:EF62_2275

Subsystem: Glyoxylate and dicarboxylate metabolism